C4 photosynthetic carbon assimilation cycle, NADP-ME type in Klebsiella variicola
Subsystem of Klebsiella_variicola_Metacyc (JunGeng/Microbiota-D3), a genome-scale metabolic model of Klebsiella variicola. It holds 3 reactions and 3 genes.

1. carbonic anhydrase;carbonate dehydratase;beta-carbonic anhydrase (RXN0-5224), EC 4.2.1.1
   hydrogencarbonate + H+ <-> CO2 + H2O  (system)
   Genes: WP_008804599.1
   Evidence: PMID 2433278

2. phosphoenolpyruvate carboxylase (PEPCARBOX-RXN), EC 4.1.1.31
   hydrogencarbonate + phosphoenolpyruvate -> oxaloacetate + phosphate  (system)
   Genes: WP_008807858.1

3. malate dehydrogenase (oxaloacetate-decarboxylating) (NADP+) (MALIC-NADP-RXN), EC 1.1.1.40
   (S)-malate + NADP+ -> CO2 + NADPH + pyruvate  (system)
   Genes: WP_008803844.1

Genes: WP_008804599.1, WP_008807858.1, WP_008803844.1